Glutathione metabolism in Clostridioides difficile CF5
Subsystem of 699036.5 (emmamglass/PATHGENN), a genome-scale metabolic model of Clostridioides difficile CF5. It holds 8 reactions and 9 genes.
The model file names no subsystems; reactions are grouped by the subsystem or pathway that their identifiers have in BiGG, VMH, KEGG or MetaCyc, so a group may be only a fragment of its pathway.
Identifiers like cdf:CD630_15340 are KEGG genes, often of other species, which seem to stand in for this genome's matching genes.

1. (5-Glutamyl)-peptide:amino-acid 5-glutamyltransferase (rxn11997_c), EC 2.3.2.2
   R-S-Glutathione + H2O <-> R-S-Cysteinylglycine + L-Glutamate  (cytosol)
   Genes: cdf:CD630_15340 or hpaz:K756_11830

2. Glutathione Gamma-Glutamylaminopeptidase (rxn33431_c), EC 2.3.2.2, 3.4.19.13
   H2O + GSH <-> L-Glutamate + Cys-Gly  (cytosol)
   Genes: cdf:CD630_15340 or hpaz:K756_11830

3. L-cysteinylglycine dipeptidase (rxn32991_c), EC 3.4.11.1, 3.4.11.2, 3.4.11.23
   Cys-Gly + H2O <-> Glycine + L-Cysteine  (cytosol)
   Genes: cdc:CD196_1162 or cdf:CD630_07080 or fla:SY85_08705 or ise:JBKA6_1364

4. Cytosol Aminopeptidase (rxn31689_c), EC 3.4.11.1, 3.4.11.2, 3.4.11.23
   R-S-Cysteinylglycine + H2O <-> R-S-Alanine + Glycine  (cytosol)
   Genes: cdc:CD196_1162 or cdf:CD630_07080 or fla:SY85_08705 or ise:JBKA6_1364

5. Glutathione:L-Amino-Acid 5-Glutamyltransferase (rxn05952_c), EC 2.3.2.2
   L-Amino acid + GSH <-> (5-L-Glutamyl)-L-amino acid + Cys-Gly  (cytosol)
   Genes: cdf:CD630_15340 or hpaz:K756_11830

6. S-adenosylmethioninamine:cadaverine 3-aminopropyltransferase (rxn12049_c), EC 2.5.1.16
   Cadaverine + S-Adenosylmethioninamine <-> Aminopropylcadaverine + H+ + 5-Methylthioadenosine  (cytosol)
   Genes: cdf:CD630_08900

7. GLUTATHIONE PEROXIDASE 6 (rxn33349_c), EC 1.11.1.9
   H2O2 + 2 GSH -> 2 H2O + Oxidized glutathione  (cytosol)
   Genes: hyh:D3Y59_01250

8. Glutathione Reductase (Nadph) (rxn32133_c), EC 1.6.4.2, 1.8.1.7
   NADPH + H+ + Oxidized glutathione <-> NADP + 2 GSH  (cytosol)
   Genes: llm:llmg_2331

Genes: cdc:CD196_1162, cdf:CD630_07080, fla:SY85_08705, ise:JBKA6_1364, hyh:D3Y59_01250, cdf:CD630_15340, hpaz:K756_11830, cdf:CD630_08900, llm:llmg_2331